Cardiolipin Biosynthesis CL(20:5(5Z,8Z,11Z,14Z,17Z)/16:0/18:4(6Z,9Z,12Z,15Z)/20:4(5Z,8Z,11Z,14Z)) (SMP0313061)

Organism: Mus musculus
Category: Metabolite Pathway / Metabolic

Summary:
Cardiolipin (CL) is an important component of the inner mitochondrial membrane where it constitutes about 20% of the total lipid composition. It is essential for the optimal function of numerous enzymes that are involved in mitochondrial energy metabolism (Wikipedia). Cardiolipin biosynthesis occurs mainly in the mitochondria, but there also exists an alternative synthesis route for CDP-diacylglycerol that takes place in the endoplasmic reticulum. This second route may supplement this pathway. All membrane-localized enzymes are coloured dark green in the image. First, dihydroxyacetone phosphate (or glycerone phosphate) from glycolysis is used by the cytosolic enzyme glycerol-3-phosphate dehydrogenase [NAD(+)] to synthesize sn-glycerol 3-phosphate. Second, the mitochondrial outer membrane enzyme glycerol-3-phosphate acyltransferase esterifies an acyl-group to the sn-1 position of sn-glycerol 3-phosphate to form 1-acyl-sn-glycerol 3-phosphate (lysophosphatidic acid or LPA). Third, the enzyme 1-acyl-sn-glycerol-3-phosphate acyltransferase converts LPA into phosphatidic acid (PA or 1,2-diacyl-sn-glycerol 3-phosphate) by esterifying an acyl-group to the sn-2 position of the glycerol backbone. PA is then transferred to the inner mitochondrial membrane to continue cardiolipin synthesis. Fourth, magnesium-dependent phosphatidate cytidylyltransferase catalyzes the conversion of PA into CDP-diacylglycerol. Fifth, CDP-diacylglycerol--glycerol-3-phosphate 3-phosphatidyltransferase synthesizes phosphatidylglycerophosphate (PGP). Sixth, phosphatidylglycerophosphatase and protein-tyrosine phosphatase dephosphorylates PGP to form phosphatidylglycerol (PG). Last, cardiolipin synthase catalyzes the synthesis of cardiolipin by transferring a phosphatidyl group from a second CDP-diacylglycerol to PG. It requires a divalent metal cation cofactor.

Proteins:
Glycerol-3-phosphate dehydrogenase [NAD(+)], cytoplasmic (Gpd1, P13707); Glycerol-3-phosphate dehydrogenase [NAD(+)], cytoplasmic (Gpd1, Q5DTS5); 1-Acyl-sn-glycerol-3-phosphate acyltransferase epsilon (Agpat5, Q9D1E8); 1-acyl-sn-glycerol-3-phosphate acyltransferase epsilon (Agpat5, Q8CGN6); Phosphatidate cytidylyltransferase 2 (Cds2, Q99L43); Phosphatidate cytidylyltransferase 2 (Cds2, Q6NSU1); CDP-diacylglycerol--glycerol-3-phosphate 3-phosphatidyltransferase, mitochondrial (Pgs1, Q8BHF7); CDP-diacylglycerol--glycerol-3-phosphate 3-phosphatidyltransferase, mitochondrial (Pgs1, Q8R4R7); Phosphatidylglycerophosphatase and protein-tyrosine phosphatase 1 (Ptpmt1, Q66GT5); Phosphatidylglycerophosphatase and protein-tyrosine phosphatase 1 (Ptpmt1, Q9D622); Glycerol-3-phosphate acyltransferase; Cardiolipin synthase

Genes in the diagram:
Gpam, Crls1

Metabolites:
Coenzyme A; Cytidine monophosphate; Cytidine triphosphate; Dihydroxyacetone phosphate; Eicosapentaenoyl-CoA; Glycerol 3-phosphate; Hydrogen Ion; LysoPA(20:5(5Z,8Z,11Z,14Z,17Z)/0:0); NAD; NADH; PA(20:5(5Z,8Z,11Z,14Z,17Z)/16:0); PG(16:0/16:0); Phosphate; Pyrophosphate; Water

Reactions among these elements:
1. Dihydroxyacetone phosphate + NADH => Glycerol 3-phosphate + NAD; enzyme: Glycerol-3-phosphate dehydrogenase [NAD(+)], cytoplasmic (Gpd1)
2. Eicosapentaenoyl-CoA + Glycerol 3-phosphate => Coenzyme A + LysoPA(20:5(5Z,8Z,11Z,14Z,17Z)/0:0); enzyme: Glycerol-3-phosphate acyltransferase (Gpam)

References:
PMID 3027100, PMID 3755721, PMID 3015943, PMID 1721057, PMID 16682971, PMID 16141072